guanosine deoxyribonucleotides de novo biosynthesis I in an organism or community that the file does not name
Subsystem of GCA_023347275.1 (dienerlab/2026_strain_course), a genome-scale metabolic model of an organism or community that the file does not name. It holds 17 reactions and 2 genes.

reaction | equation | compartment | EC | gene rule | PMID
rxn00107_c0: ATP:2'-deoxy-5-hydroxymethylcytidine-5'-diphosphate phosphotransferase | ATP + 2'-Deoxy-5-hydroxymethylcytidine-5'-diphosphate ⇌ ADP + 2'-Deoxy-5-hydroxymethylcytidine-5'-triphosphate | cytosol | 2.7.4.6 | - | -
rxn00117_c0: ATP:UDP phosphotransferase | ATP + UDP ⇌ ADP + UTP | cytosol | 2.7.4.6 | - | -
rxn00237_c0: ATP:GDP phosphotransferase | ATP + GDP ⇌ ADP + GTP | cytosol | 2.7.4.6 | - | -
rxn00238_c0: ATP:nucleoside-diphosphate phosphotransferase | ATP + NDP ⇌ ADP + NTP | cytosol | 2.7.4.6 | - | -
rxn00409_c0: ATP:CDP phosphotransferase | ATP + CDP ⇌ ADP + CTP | cytosol | 2.7.4.6 | - | -
rxn00515_c0: ATP:IDP phosphotransferase | ATP + IDP ⇌ ADP + ITP | cytosol | 2.7.4.6 | - | -
rxn01512_c0: ATP:dTDP phosphotransferase | ATP + dTDP ⇌ ADP + TTP | cytosol | 2.7.4.6 | - | -
rxn02517_c0: ATP:dIDP phosphotransferase | ATP + dIDP ⇌ ADP + dITP | cytosol | 2.7.4.6 | - | -
rxn00839_c0: ATP:dADP phosphotransferase | ATP + dADP ⇌ ADP + dATP | cytosol | 2.7.4.6 | - | -
rxn01353_c0: ATP:dGDP phosphotransferase | ATP + dGDP ⇌ ADP + dGTP | cytosol | 2.7.4.6 | - | -
rxn01673_c0: ATP:dCDP phosphotransferase | ATP + dCDP ⇌ ADP + dCTP | cytosol | 2.7.4.6 | - | -
rxn01678_c0: ATP:dUDP phosphotransferase | ATP + dUDP ⇌ ADP + dUTP | cytosol | 2.7.4.6 | - | -
rxn05231_c0: 2'-Deoxyadenosine 5'-diphosphate:oxidized-thioredoxin 2'-oxidoreductase | ADP + trdrd → H2O + dADP + trdox | cytosol | 1.17.4.1 | CP094468_1_1899 and CP094468_1_1900 | -
rxn06641_c0: 2'-Deoxyribonucleoside diphosphate:oxidized-thioredoxin 2'-oxidoreductase | H2O + trdox + 2'-Deoxyribonucleoside diphosphate ⇌ trdrd + Ribonucleoside diphosphate | cytosol | 1.17.4.1 | CP094468_1_1899 and CP094468_1_1900 | -
rxn05233_c0: 2'-Deoxyguanosine 5'-diphosphate:oxidized-thioredoxin 2'-oxidoreductase | GDP + trdrd → H2O + dGDP + trdox | cytosol | 1.17.4.1 | CP094468_1_1899 and CP094468_1_1900 | -
rxn06075_c0: 2'-Deoxyuridine 5'-diphosphate:oxidized-thioredoxin 2'-oxidoreductase | UDP + trdrd → H2O + dUDP + trdox | cytosol | 1.17.4.1 | CP094468_1_1899 and CP094468_1_1900 | -
rxn06076_c0: 2'-Deoxycytidine diphosphate:oxidized-thioredoxin 2'-oxidoreductase | CDP + trdrd → H2O + dCDP + trdox | cytosol | 1.17.4.1 | CP094468_1_1899 and CP094468_1_1900 | -

Genes: CP094468_1_1899, CP094468_1_1900